One subsystem of Model Exported from COBRA Toolbox (CarolinSchulte/bacteroid-metabolism), a genome-scale metabolic model of an organism or community that the file does not name: 3 reactions and 6 genes.

reaction | equation | compartment | EC | gene rule | PMID
ATP:alpha-D-glucose-1-phosphate adenylyltransferase | ATP + H+ + Glucose-1-phosphate -> PPi + ADPglucose | cytosol_0 | 2.7.7.27 | RL_RS21230 | -
glycogen synthase (ADPGlc) | 13 ADPglucose -> 13 ADP + 13 H+ + Glycogen | cytosol_0 | 2.4.1.21 | RL_RS21235 and (RL_RS21225 or RL_RS36465) | -
1,4-alpha-glucan-debranching enzyme | 13 Phosphate + Glycogen -> 13 Glucose-1-phosphate | cytosol_0 | 2.4.1.1 | RL_RS21220 and RL_RS21245 | -

Subsystem: Glycogen metabolism